One subsystem of AGORA2 Escherichia coli 97 0246, a genome-scale metabolic model of Escherichia coli 97 0246, version 2.01: 132 reactions and 13 genes.

- 10-methyl-trans-undec-2-enoyl-ACP + H+ + NADH -> 10-methyl-undecanoyl-ACP + NAD+ in the cytosol. 10-methyl-trans-undec-2-enoyl-ACPNAD+ oxidoreductase (A-specific) (EC 1.3.1.9), encoded by EC970246_RS07780.
- 10-methyl-undecanoyl-ACP + H+ + Malonyl-[acyl-carrier protein] -> 12-methyl-3-oxo-tridecanoyl-ACP + acyl carrier protein + CO2 in the cytosol. 10-methyl-undecanoyl-ACPmalonyl-[acyl-carrier-protein] C-acyltransferase (decarboxylating) (EC 2.3.1.41), encoded by EC970246_RS10890 and EC970246_RS10910.
- 12-methyl-3-oxo-tridecanoyl-ACP + H+ + NADPH <-> 12-methyl-3-hydroxy-tridecanoyl-ACP + NADP+ in the cytosol. 12-methyl-3-oxo-tridecanoyl-ACPNADP+ oxidoreductase (EC 1.1.1.100), encoded by EC970246_RS10900 or EC970246_RS29275.
- acyl carrier protein + CO2 + H2O + Myristoyl-ACP (n-C14:0ACP) + 2 NADP+ -> Dodecanoyl-ACP (n-C12:0ACP) + 3 H+ + Malonyl-[acyl-carrier protein] + 2 NADPH in the cytosol. Fatty-acyl-ACP synthase (n-C14:0ACP), reversed, no gene assigned.
- Dodecanoyl-ACP (n-C12:0ACP) + H+ + Malonyl-[acyl-carrier protein] -> 3-Oxotetradecanoyl-[acyl-carrier protein] + acyl carrier protein + CO2 in the cytosol. 3-oxoacyl-[acyl-carrier-protein] synthase (n-C14:0) (EC 2.3.1.41), encoded by (EC970246_RS10890 and EC970246_RS10910) or EC970246_RS18130.
- 3-Oxotetradecanoyl-[acyl-carrier protein] + H+ + NADPH <-> (R)-3-Hydroxytetradecanoyl-[acyl-carrier protein] + NADP+ in the cytosol. 3-oxoacyl-[acyl-carrier-protein] reductase (n-C14:0) (EC 1.1.1.100), encoded by EC970246_RS10900 or EC970246_RS29275.
- (R)-3-Hydroxytetradecanoyl-[acyl-carrier protein] -> H2O + trans-Tetradec-2-enoyl-[acyl-carrier protein] in the cytosol. 3-hydroxyacyl-[acyl-carrier-protein] dehydratase (n-C14:0) (EC 4.2.1.59), no gene assigned.
- H+ + NADH + trans-Tetradec-2-enoyl-[acyl-carrier protein] -> Myristoyl-ACP (n-C14:0ACP) + NAD+ in the cytosol. enoyl-[acyl-carrier-protein] reductase (NADH) (n-C14:0) (EC 1.3.1.9), encoded by EC970246_RS07780.
- H+ + Malonyl-[acyl-carrier protein] + Myristoyl-ACP (n-C14:0ACP) -> 3-Oxohexadecanoyl-[acyl-carrier protein] + acyl carrier protein + CO2 in the cytosol. 3-oxoacyl-[acyl-carrier-protein] synthase (n-C16:0) (EC 2.3.1.41), encoded by (EC970246_RS10910 and EC970246_RS10890) or EC970246_RS18130.
- 3-Oxohexadecanoyl-[acyl-carrier protein] + H+ + NADPH <-> R-3-hydroxypalmitoyl-[acyl-carrier protein] + NADP+ in the cytosol. 3-oxoacyl-[acyl-carrier-protein] reductase (n-C16:0) (EC 1.1.1.100), encoded by EC970246_RS29275 or EC970246_RS10900.
- R-3-hydroxypalmitoyl-[acyl-carrier protein] -> H2O + trans-Hexadec-2-enoyl-[acyl-carrier protein] in the cytosol. 3-hydroxyacyl-[acyl-carrier-protein] dehydratase (n-C16:0) (EC 4.2.1.59), no gene assigned.
- H+ + NADH + trans-Hexadec-2-enoyl-[acyl-carrier protein] -> NAD+ + Palmitoyl-ACP (n-C16:0ACP) in the cytosol. enoyl-[acyl-carrier-protein] reductase (NADH) (n-C16:0) (EC 1.3.1.9), encoded by EC970246_RS07780.
- H+ + Malonyl-[acyl-carrier protein] + Palmitoyl-ACP (n-C16:0ACP) -> 3-Oxooctadecanoyl-[acyl-carrier protein] + acyl carrier protein + CO2 in the cytosol. 3-oxoacyl-[acyl-carrier-protein] synthase (n-C18:0) (EC 2.3.1.41), encoded by EC970246_RS10890 and EC970246_RS10910.
- 3-Oxooctadecanoyl-[acyl-carrier protein] + H+ + NADPH <-> (R)-3-Hydroxyoctadecanoyl-[acyl-carrier protein] + NADP+ in the cytosol. 3-oxoacyl-[acyl-carrier-protein] reductase (n-C18:0) (EC 1.1.1.100), encoded by EC970246_RS10900 or EC970246_RS29275.
- (R)-3-Hydroxyoctadecanoyl-[acyl-carrier protein] -> H2O + trans-octadec-2-enoyl-[acyl-carrier protein] in the cytosol. 3-hydroxyacyl-[acyl-carrier-protein] dehydratase (n-C18:0) (EC 4.2.1.59), no gene assigned.
- H+ + NADH + trans-octadec-2-enoyl-[acyl-carrier protein] -> NAD+ + Octadecanoyl-ACP (n-C18:0ACP) in the cytosol. enoyl-[acyl-carrier-protein] reductase (NADH) (n-C18:0) (EC 1.3.1.9), encoded by EC970246_RS07780.
- H+ + Malonyl-[acyl-carrier protein] + Octanoyl-ACP (n-C8:0ACP) -> 3-Oxodecanoyl-[acyl-carrier protein] + acyl carrier protein + CO2 in the cytosol. 3-oxoacyl-[acyl-carrier-protein] synthase (n-C10:0) (EC 2.3.1.41), encoded by (EC970246_RS10910 and EC970246_RS10890) or EC970246_RS18130.
- 3-Oxodecanoyl-[acyl-carrier protein] + H+ + NADPH <-> (R)-3-Hydroxydecanoyl-[acyl-carrier protein] + NADP+ in the cytosol. 3-oxoacyl-[acyl-carrier-protein] reductase (n-C10:0) (EC 1.1.1.100), encoded by EC970246_RS29275 or EC970246_RS10900.
- (R)-3-Hydroxydecanoyl-[acyl-carrier protein] -> H2O + trans-Dec-2-enoyl-[acyl-carrier protein] in the cytosol. 3-hydroxyacyl-[acyl-carrier-protein] dehydratase (n-C10:0) (EC 4.2.1.59), no gene assigned.
- H+ + NADH + trans-Dec-2-enoyl-[acyl-carrier protein] -> Decanoyl-ACP (n-C10:0ACP) + NAD+ in the cytosol. enoyl-[acyl-carrier-protein] reductase (NADH) (n-C10:0) (EC 1.3.1.9), encoded by EC970246_RS07780.
- Decanoyl-ACP (n-C10:0ACP) + H+ + Malonyl-[acyl-carrier protein] -> 3-Oxododecanoyl-[acyl-carrier protein] + acyl carrier protein + CO2 in the cytosol. 3-oxoacyl-[acyl-carrier-protein] synthase (n-C12:0) (EC 2.3.1.41), encoded by (EC970246_RS10890 and EC970246_RS10910) or EC970246_RS18130.
- 3-Oxododecanoyl-[acyl-carrier protein] + H+ + NADPH <-> (R)-3-Hydroxydodecanoyl-[acyl-carrier protein] + NADP+ in the cytosol. 3-oxoacyl-[acyl-carrier-protein] reductase (n-C12:0) (EC 1.1.1.100), encoded by EC970246_RS29275 or EC970246_RS10900.
- (R)-3-Hydroxydodecanoyl-[acyl-carrier protein] -> H2O + trans-Dodec-2-enoyl-[acyl-carrier protein] in the cytosol. 3-hydroxyacyl-[acyl-carrier-protein] dehydratase (n-C12:0) (EC 4.2.1.59), no gene assigned.
- H+ + NADH + trans-Dodec-2-enoyl-[acyl-carrier protein] -> Dodecanoyl-ACP (n-C12:0ACP) + NAD+ in the cytosol. enoyl-[acyl-carrier-protein] reductase (NADH) (n-C12:0) (EC 1.3.1.9), encoded by EC970246_RS07780.
- 10-methyl-dodecanoyl-ACP + H+ + Malonyl-[acyl-carrier protein] -> 12-methyl-3-oxo-tetra-decanoyl-ACP + acyl carrier protein + CO2 in the cytosol. 10-methyl-dodecanoyl-ACPmalonyl-[acyl-carrier-protein] C-acyltransferase (decarboxylating) (EC 2.3.1.41), encoded by EC970246_RS10910 and EC970246_RS10890.
- 12-methyl-3-oxo-tetra-decanoyl-ACP + H+ + NADPH <-> 12-methyl-3-hydroxy-tetra-decanoyl-ACP + NADP+ in the cytosol. 12-methyl-3-oxo-tetra-decanoyl-ACPNADP+ oxidoreductase (EC 1.1.1.100), encoded by EC970246_RS10900 or EC970246_RS29275.
- 12-methyl-3-hydroxy-tetra-decanoyl-ACP -> 12-methyl-trans-tetra-dec-2-enoyl-ACP + H2O in the cytosol. 12-methyl-3-hydroxy-tetra-decanoyl-ACP hydro-lyase (EC 4.2.1.59), no gene assigned.
- 12-methyl-trans-tetra-dec-2-enoyl-ACP + H+ + NADH -> 12-methyl-tetra-decanoyl-ACP + NAD+ in the cytosol. 12-methyl-trans-tetra-dec-2-enoyl-ACPNAD+ oxidoreductase (A-specific) (EC 1.3.1.9), encoded by EC970246_RS07780.
- 12-methyl-tetra-decanoyl-ACP + H+ + Malonyl-[acyl-carrier protein] -> 14-methyl-3-oxo-hexa-decanoyl-ACP + acyl carrier protein + CO2 in the cytosol. 12-methyl-tetra-decanoyl-ACPmalonyl-[acyl-carrier-protein] C-acyltransferase (decarboxylating) (EC 2.3.1.41), encoded by EC970246_RS10890 and EC970246_RS10910.
- 14-methyl-3-oxo-hexa-decanoyl-ACP + H+ + NADPH <-> 14-methyl-3-hydroxy-hexa-decanoyl-ACP + NADP+ in the cytosol. 14-methyl-3-oxo-hexa-decanoyl-ACPNADP+ oxidoreductase (EC 1.1.1.100), encoded by EC970246_RS10900 or EC970246_RS29275.
- 14-methyl-3-hydroxy-hexa-decanoyl-ACP -> 14-methyl-trans-hexa-dec-2-enoyl-ACP + H2O in the cytosol. 14-methyl-3-hydroxy-hexa-decanoyl-ACP hydro-lyase (EC 4.2.1.59), no gene assigned.
- 14-methyl-trans-hexa-dec-2-enoyl-ACP + H+ + NADH -> 14-methyl-hexa-decanoyl-ACP + NAD+ in the cytosol. 14-methyl-trans-hexa-dec-2-enoyl-ACPNAD+ oxidoreductase (A-specific) (EC 1.3.1.9), encoded by EC970246_RS07780.
- 11-methyl-dodecanoyl-ACP + H+ + Malonyl-[acyl-carrier protein] -> 13-methyl-3-oxo-tetra-decanoyl-ACP + acyl carrier protein + CO2 in the cytosol. 11-methyl-dodecanoyl-ACPmalonyl-[acyl-carrier-protein] C-acyltransferase (decarboxylating) (EC 2.3.1.41), encoded by EC970246_RS10910 and EC970246_RS10890.
- 13-methyl-3-oxo-tetra-decanoyl-ACP + H+ + NADPH <-> 13-methyl-3-hydroxy-tetra-decanoyl-ACP + NADP+ in the cytosol. 13-methyl-3-oxo-tetra-decanoyl-ACPNADP+ oxidoreductase (EC 1.1.1.100), encoded by EC970246_RS29275 or EC970246_RS10900.
- 13-methyl-3-hydroxy-tetra-decanoyl-ACP -> 13-methyl-trans-tetra-dec-2-enoyl-ACP + H2O in the cytosol. 13-methyl-3-hydroxy-tetra-decanoyl-ACP hydro-lyase (EC 4.2.1.59), no gene assigned.
- 13-methyl-trans-tetra-dec-2-enoyl-ACP + H+ + NADH -> 13-methyl-tetra-decanoyl-ACP + NAD+ in the cytosol. 13-methyl-trans-tetra-dec-2-enoyl-ACPNAD+ oxidoreductase (A-specific) (EC 1.3.1.9), encoded by EC970246_RS07780.
- 13-methyl-tetra-decanoyl-ACP + H+ + Malonyl-[acyl-carrier protein] -> 15-methyl-3-oxo-hexa-decanoyl-ACP + acyl carrier protein + CO2 in the cytosol. 13-methyl-tetra-decanoyl-ACPmalonyl-[acyl-carrier-protein] C-acyltransferase (decarboxylating) (EC 2.3.1.41), encoded by EC970246_RS10910 and EC970246_RS10890.
- 15-methyl-3-oxo-hexa-decanoyl-ACP + H+ + NADPH <-> 15-methyl-3-hydroxy-hexa-decanoyl-ACP + NADP+ in the cytosol. 15-methyl-3-oxo-hexa-decanoyl-ACPNADP+ oxidoreductase (EC 1.1.1.100), encoded by EC970246_RS10900 or EC970246_RS29275.
- 15-methyl-3-hydroxy-hexa-decanoyl-ACP -> 15-methyl-trans-hexa-dec-2-enoyl-ACP + H2O in the cytosol. 15-methyl-3-hydroxy-hexa-decanoyl-ACP hydro-lyase (EC 4.2.1.59), no gene assigned.
- 15-methyl-trans-hexa-dec-2-enoyl-ACP + H+ + NADH -> 15-methyl-hexa-decanoyl-ACP + NAD+ in the cytosol. 15-methyl-trans-hexa-dec-2-enoyl-ACPNAD+ oxidoreductase (A-specific) (EC 1.3.1.9), encoded by EC970246_RS07780.
- 12-methyl-tridecanoyl-ACP + H+ + Malonyl-[acyl-carrier protein] -> 14-methyl-3-oxo-pentadecanoyl-ACP + acyl carrier protein + CO2 in the cytosol. 12-methyl-tridecanoyl-ACPmalonyl-[acyl-carrier-protein] C-acyltransferase (decarboxylating) (EC 2.3.1.41), encoded by EC970246_RS10890 and EC970246_RS10910.
- 14-methyl-3-oxo-pentadecanoyl-ACP + H+ + NADPH <-> 14-methyl-3-hydroxy-pentadecanoyl-ACP + NADP+ in the cytosol. 14-methyl-3-oxo-pentadecanoyl-ACPNADP+ oxidoreductase (EC 1.1.1.100), encoded by EC970246_RS10900 or EC970246_RS29275.
- 2-methylpropionyl-ACP,isobutyryl-ACP + H+ + Malonyl-[acyl-carrier protein] -> 4-methyl-3-oxo-pentanoyl-ACP + acyl carrier protein + CO2 in the cytosol. 2-methylpropionyl-ACPmalonyl-[acyl-carrier-protein] C-acyltransferase (decarboxylating) (EC 2.3.1.41), encoded by EC970246_RS10890 and EC970246_RS10910.
- 4-methyl-3-oxo-pentanoyl-ACP + H+ + NADPH <-> 4-methyl-3-hydroxy-pentanoyl-ACP + NADP+ in the cytosol. 4-methyl-3-oxo-pentanoyl-ACPNADP+ oxidoreductase (EC 1.1.1.100), encoded by EC970246_RS29275 or EC970246_RS10900.
- 3-methylbutanoyl-ACP,isovaleryl-ACP + H+ + Malonyl-[acyl-carrier protein] -> 5-methyl-3-oxo-hexanoyl-ACP + acyl carrier protein + CO2 in the cytosol. 3-methylbutanoyl-ACPmalonyl-[acyl-carrier-protein] C-acyltransferase (decarboxylating) (EC 2.3.1.41), encoded by EC970246_RS10890 and EC970246_RS10910.
- 5-methyl-3-oxo-hexanoyl-ACP + H+ + NADPH <-> 5-methyl-3-hydroxy-hexanoyl-ACP + NADP+ in the cytosol. 5-methyl-3-oxo-hexanoyl-ACPNADP+ oxidoreductase (EC 1.1.1.100), encoded by EC970246_RS10900 or EC970246_RS29275.
- 5-methyl-3-hydroxy-hexanoyl-ACP -> 5-methyl-trans-hex-2-enoyl-ACP + H2O in the cytosol. 5-methyl-3-hydroxy-hexanoyl-ACP hydro-lyase (EC 4.2.1.59), no gene assigned.
- 5-methyl-trans-hex-2-enoyl-ACP + H+ + NADH -> 5-methyl-hexanoyl-ACP + NAD+ in the cytosol. 5-methyl-trans-hex-2-enoyl-ACPNAD+ oxidoreductase (A-specific) (EC 1.3.1.9), encoded by EC970246_RS07780.
- 5-methyl-hexanoyl-ACP + H+ + Malonyl-[acyl-carrier protein] -> 7-methyl-3-oxo-octanoyl-ACP + acyl carrier protein + CO2 in the cytosol. 5-methyl-hexanoyl-ACPmalonyl-[acyl-carrier-protein] C-acyltransferase (decarboxylating) (EC 2.3.1.41), encoded by EC970246_RS10910 and EC970246_RS10890.
- 7-methyl-3-oxo-octanoyl-ACP + H+ + NADPH <-> 7-methyl-3-hydroxy-octanoyl-ACP + NADP+ in the cytosol. 7-methyl-3-oxo-octanoyl-ACPNADP+ oxidoreductase (EC 1.1.1.100), encoded by EC970246_RS29275 or EC970246_RS10900.
- 7-methyl-3-hydroxy-octanoyl-ACP -> 7-methyl-trans-oct-2-enoyl-ACP + H2O in the cytosol. 7-methyl-3-hydroxy-octanoyl-ACP hydro-lyase (EC 4.2.1.59), no gene assigned.
- 7-methyl-trans-oct-2-enoyl-ACP + H+ + NADH -> 7-methyl-octanoyl-ACP + NAD+ in the cytosol. 7-methyl-trans-oct-2-enoyl-ACPNAD+ oxidoreductase (A-specific) (EC 1.3.1.9), encoded by EC970246_RS07780.
- 7-methyl-octanoyl-ACP + H+ + Malonyl-[acyl-carrier protein] -> 9-methyl-3-oxo-decanoyl-ACP + acyl carrier protein + CO2 in the cytosol. 7-methyl-octanoyl-ACPmalonyl-[acyl-carrier-protein] C-acyltransferase (decarboxylating) (EC 2.3.1.41), encoded by EC970246_RS10890 and EC970246_RS10910.
- 9-methyl-3-oxo-decanoyl-ACP + H+ + NADPH <-> 9-methyl-3-hydroxy-decanoyl-ACP + NADP+ in the cytosol. 9-methyl-3-oxo-decanoyl-ACPNADP+ oxidoreductase (EC 1.1.1.100), encoded by EC970246_RS10900 or EC970246_RS29275.
- 9-methyl-3-hydroxy-decanoyl-ACP -> 9-methyl-trans-dec-2-enoyl-ACP + H2O in the cytosol. 9-methyl-3-hydroxy-decanoyl-ACP hydro-lyase (EC 4.2.1.59), no gene assigned.
- 9-methyl-trans-dec-2-enoyl-ACP + H+ + NADH -> 9-methyl-decanoyl-ACP + NAD+ in the cytosol. 9-methyl-trans-dec-2-enoyl-ACPNAD+ oxidoreductase (A-specific) (EC 1.3.1.9), encoded by EC970246_RS07780.
- 9-methyl-decanoyl-ACP + H+ + Malonyl-[acyl-carrier protein] -> 11-methyl-3-oxo-dodecanoyl-ACP + acyl carrier protein + CO2 in the cytosol. 9-methyl-decanoyl-ACPmalonyl-[acyl-carrier-protein] C-acyltransferase (decarboxylating) (EC 2.3.1.41), encoded by EC970246_RS10890 and EC970246_RS10910.
- 11-methyl-3-oxo-dodecanoyl-ACP + H+ + NADPH <-> 11-methyl-3-hydroxy-dodecanoyl-ACP + NADP+ in the cytosol. 11-methyl-3-oxo-dodecanoyl-ACPNADP+ oxidoreductase (EC 1.1.1.100), encoded by EC970246_RS10900 or EC970246_RS29275.
- 11-methyl-3-hydroxy-dodecanoyl-ACP -> 11-methyl-trans-dodec-2-enoyl-ACP + H2O in the cytosol. 11-methyl-3-hydroxy-dodecanoyl-ACP hydro-lyase (EC 4.2.1.59), no gene assigned.
- 11-methyl-trans-dodec-2-enoyl-ACP + H+ + NADH -> 11-methyl-dodecanoyl-ACP + NAD+ in the cytosol. 11-methyl-trans-dodec-2-enoyl-ACPNAD+ oxidoreductase (A-specific) (EC 1.3.1.9), encoded by EC970246_RS07780.
- 2-methylbutanoyl-ACP,2-methylbutyryl-ACP + H+ + Malonyl-[acyl-carrier protein] -> 4-methyl-3-oxo-hexanoyl-ACP + acyl carrier protein + CO2 in the cytosol. 4-methyl-3-oxo-hexanoyl-ACPmalonyl-[acyl-carrier-protein] C-acyltransferase (decarboxylating) (EC 2.3.1.41), encoded by EC970246_RS10910 and EC970246_RS10890.
- 4-methyl-3-oxo-hexanoyl-ACP + H+ + NADPH <-> 4-methyl-3-hydroxy-hexanoyl-ACP + NADP+ in the cytosol. 4-methyl-3-oxo-hexanoyl-ACPNADP+ oxidoreductase (EC 1.1.1.100), encoded by EC970246_RS10900 or EC970246_RS29275.
- 4-methyl-3-hydroxy-hexanoyl-ACP -> 4-methyl-trans-hex-2-enoyl-ACP + H2O in the cytosol. 4-methyl-3-hydroxy-hexanoyl-ACP hydro-lyase (EC 4.2.1.59), no gene assigned.
- 4-methyl-trans-hex-2-enoyl-ACP + H+ + NADH -> 4-methyl-hexanoyl-ACP + NAD+ in the cytosol. 4-methyl-trans-hex-2-enoyl-ACPNAD+ oxidoreductase (A-specific) (EC 1.3.1.9), encoded by EC970246_RS07780.
- 4-methyl-hexanoyl-ACP + H+ + Malonyl-[acyl-carrier protein] -> 6-methyl-3-oxo-octanoyl-ACP + acyl carrier protein + CO2 in the cytosol. 4-methyl-hexanoyl-ACPmalonyl-[acyl-carrier-protein] C-acyltransferase (decarboxylating) (EC 2.3.1.41), encoded by EC970246_RS10910 and EC970246_RS10890.
- 6-methyl-3-oxo-octanoyl-ACP + H+ + NADPH <-> 6-methyl-3-hydroxy-octanoyl-ACP + NADP+ in the cytosol. 6-methyl-3-oxo-octanoyl-ACPNADP+ oxidoreductase (EC 1.1.1.100), encoded by EC970246_RS10900 or EC970246_RS29275.
- 6-methyl-3-hydroxy-octanoyl-ACP -> 6-methyl-trans-oct-2-enoyl-ACP + H2O in the cytosol. 6-methyl-3-hydroxy-octanoyl-ACP hydro-lyase (EC 4.2.1.59), no gene assigned.
- 6-methyl-trans-oct-2-enoyl-ACP + H+ + NADH -> 6-methyl-octanoyl-ACP + NAD+ in the cytosol. 6-methyl-trans-oct-2-enoyl-ACPNAD+ oxidoreductase (A-specific) (EC 1.3.1.9), encoded by EC970246_RS07780.
- 6-methyl-octanoyl-ACP + H+ + Malonyl-[acyl-carrier protein] -> 8-methyl-3-oxo-decanoyl-ACP + acyl carrier protein + CO2 in the cytosol. 6-methyl-octanoyl-ACPmalonyl-[acyl-carrier-protein] C-acyltransferase (decarboxylating) (EC 2.3.1.41), encoded by EC970246_RS10890 and EC970246_RS10910.
- 8-methyl-3-oxo-decanoyl-ACP + H+ + NADPH <-> 8-methyl-3-hydroxy-decanoyl-ACP + NADP+ in the cytosol. 8-methyl-3-oxo-decanoyl-ACPNADP+ oxidoreductase (EC 1.1.1.100), encoded by EC970246_RS10900 or EC970246_RS29275.
- 8-methyl-3-hydroxy-decanoyl-ACP -> 8-methyl-trans-dec-2-enoyl-ACP + H2O in the cytosol. 8-methyl-3-hydroxy-decanoyl-ACP hydro-lyase (EC 4.2.1.59), no gene assigned.
- 8-methyl-trans-dec-2-enoyl-ACP + H+ + NADH -> 8-methyl-decanoyl-ACP + NAD+ in the cytosol. 8-methyl-trans-dec-2-enoyl-ACPNAD+ oxidoreductase (A-specific) (EC 1.3.1.9), encoded by EC970246_RS07780.
- 8-methyl-decanoyl-ACP + H+ + Malonyl-[acyl-carrier protein] -> 10-methyl-3-oxo-dodecanoyl-ACP + acyl carrier protein + CO2 in the cytosol. 8-methyl-decanoyl-ACPmalonyl-[acyl-carrier-protein] C-acyltransferase (decarboxylating) (EC 2.3.1.41), encoded by EC970246_RS10910 and EC970246_RS10890.
- 10-methyl-3-oxo-dodecanoyl-ACP + H+ + NADPH <-> 10-methyl-3-hydroxy-dodecanoyl-ACP + NADP+ in the cytosol. 10-methyl-3-oxo-dodecanoyl-ACPNADP+ oxidoreductase (EC 1.1.1.100), encoded by EC970246_RS10900 or EC970246_RS29275.
- 10-methyl-3-hydroxy-dodecanoyl-ACP -> 10-methyl-trans-dodec-2-enoyl-ACP + H2O in the cytosol. 10-methyl-3-hydroxy-dodecanoyl-ACP hydro-lyase (EC 4.2.1.59), no gene assigned.
- 10-methyl-trans-dodec-2-enoyl-ACP + H+ + NADH -> 10-methyl-dodecanoyl-ACP + NAD+ in the cytosol. 10-methyl-trans-dodec-2-enoyl-ACPNAD+ oxidoreductase (A-specific) (EC 1.3.1.9), encoded by EC970246_RS07780.
- 4-methyl-pentanoyl-ACP + H+ + Malonyl-[acyl-carrier protein] -> 6-methyl-3-oxo-heptanoyl-ACP + acyl carrier protein + CO2 in the cytosol. 4-methyl-pentanoyl-ACPmalonyl-[acyl-carrier-protein] C-acyltransferase (decarboxylating) (EC 2.3.1.41), encoded by EC970246_RS10890 and EC970246_RS10910.
- 6-methyl-3-oxo-heptanoyl-ACP + H+ + NADPH <-> 6-methyl-3-hydroxy-heptanoyl-ACP + NADP+ in the cytosol. 6-methyl-3-oxo-heptanoyl-ACPNADP+ oxidoreductase (EC 1.1.1.100), encoded by EC970246_RS10900 or EC970246_RS29275.
- Butyryl-ACP (n-C4:0ACP) + H+ + Malonyl-[acyl-carrier protein] -> 3-Oxohexanoyl-[acyl-carrier protein] + acyl carrier protein + CO2 in the cytosol. 3-oxoacyl-[acyl-carrier-protein] synthase (n-C6:0) (EC 2.3.1.41), encoded by (EC970246_RS10910 and EC970246_RS10890) or EC970246_RS18130.
- 3-Oxohexanoyl-[acyl-carrier protein] + H+ + NADPH <-> (R)-3-Hydroxyhexanoyl-[acyl-carrier protein] + NADP+ in the cytosol. 3-oxoacyl-[acyl-carrier-protein] reductase (n-C6:0) (EC 1.1.1.100), encoded by EC970246_RS29275 or EC970246_RS10900.
- (R)-3-Hydroxyhexanoyl-[acyl-carrier protein] -> H2O + trans-Hex-2-enoyl-[acyl-carrier protein] in the cytosol. 3-hydroxyacyl-[acyl-carrier-protein] dehydratase (n-C6:0) (EC 4.2.1.59), no gene assigned.
- H+ + NADH + trans-Hex-2-enoyl-[acyl-carrier protein] -> Hexanoyl-ACP (n-C6:0ACP) + NAD+ in the cytosol. enoyl-[acyl-carrier-protein] reductase (NADH) (n-C6:0) (EC 1.3.1.9), encoded by EC970246_RS07780.
- H+ + Hexanoyl-ACP (n-C6:0ACP) + Malonyl-[acyl-carrier protein] -> 3-Oxooctanoyl-[acyl-carrier protein] + acyl carrier protein + CO2 in the cytosol. 3-oxoacyl-[acyl-carrier-protein] synthase (n-C8:0) (EC 2.3.1.41), encoded by (EC970246_RS10890 and EC970246_RS10910) or EC970246_RS18130.
- 3-Oxooctanoyl-[acyl-carrier protein] + H+ + NADPH <-> (R)-3-Hydroxyoctanoyl-[acyl-carrier protein] + NADP+ in the cytosol. 3-oxoacyl-[acyl-carrier-protein] reductase (n-C8:0) (EC 1.1.1.100), encoded by EC970246_RS10900 or EC970246_RS29275.
- (R)-3-Hydroxyoctanoyl-[acyl-carrier protein] -> H2O + trans-Oct-2-enoyl-[acyl-carrier protein] in the cytosol. 3-hydroxyacyl-[acyl-carrier-protein] dehydratase (n-C8:0) (EC 4.2.1.59), no gene assigned.
- H+ + NADH + trans-Oct-2-enoyl-[acyl-carrier protein] -> NAD+ + Octanoyl-ACP (n-C8:0ACP) in the cytosol. enoyl-[acyl-carrier-protein] reductase (NADH) (n-C8:0) (EC 1.3.1.9), encoded by EC970246_RS07780.
- 6-methyl-heptanoyl-ACP + H+ + Malonyl-[acyl-carrier protein] -> 8-methyl-3-oxo-nonanoyl-ACP + acyl carrier protein + CO2 in the cytosol. 6-methyl-heptanoyl-ACPmalonyl-[acyl-carrier-protein] C-acyltransferase (decarboxylating) (EC 2.3.1.41), encoded by EC970246_RS10890 and EC970246_RS10910.
- 8-methyl-3-oxo-nonanoyl-ACP + H+ + NADPH <-> 8-methyl-3-hydroxy-nonanoyl-ACP + NADP+ in the cytosol. 8-methyl-3-oxo-nonanoyl-ACPNADP+ oxidoreductase (EC 1.1.1.100), encoded by EC970246_RS10900 or EC970246_RS29275.
- 8-methyl-nonanoyl-ACP + H+ + Malonyl-[acyl-carrier protein] -> 10-methyl-3-oxo-undecanoyl-ACP + acyl carrier protein + CO2 in the cytosol. 8-methyl-nonanoyl-ACPmalonyl-[acyl-carrier-protein] C-acyltransferase (decarboxylating) (EC 2.3.1.41), encoded by EC970246_RS10890 and EC970246_RS10910.
- 10-methyl-3-oxo-undecanoyl-ACP + H+ + NADPH <-> 10-methyl-3-hydroxy-undecanoyl-ACP + NADP+ in the cytosol. 10-methyl-3-oxo-undecanoyl-ACPNADP+ oxidoreductase (EC 1.1.1.100), encoded by EC970246_RS10900 or EC970246_RS29275.
- Acetyl-ACP + H+ + Malonyl-[acyl-carrier protein] -> acyl carrier protein + Acetoacetyl-ACP + CO2 in the cytosol. beta-ketoacyl-ACP synthase (EC 2.3.1.41), encoded by (EC970246_RS10910 and EC970246_RS10890) or EC970246_RS18130.
- Acetoacetyl-ACP + H+ + NADPH <-> (3R)-3-Hydroxyacyl-[acyl-carrier protein] + NADP+ in the cytosol. 3-oxoacyl-[acyl-carrier-protein] reductase (n-C4:0) (EC 1.1.1.100), encoded by EC970246_RS10900 or EC970246_RS29275.
- (3R)-3-Hydroxyacyl-[acyl-carrier protein] -> But-2-enoyl-[acyl-carrier protein] + H2O in the cytosol. 3-hydroxyacyl-[acyl-carrier-protein] dehydratase (n-C4:0) (EC 4.2.1.59), no gene assigned.
- But-2-enoyl-[acyl-carrier protein] + H+ + NADH -> Butyryl-ACP (n-C4:0ACP) + NAD+ in the cytosol. enoyl-[acyl-carrier-protein] reductase (NADH) (n-C4:0) (EC 1.3.1.9), encoded by EC970246_RS07780.
- 12-methyl-trans-tridec-2-enoyl-ACP + H+ + NADH -> 12-methyl-tridecanoyl-ACP + NAD+ in the cytosol. 12-methyl-trans-tridec-2-enoyl-ACPNAD+ oxidoreductase (A-specific) (EC 1.3.1.9), encoded by EC970246_RS07780.
- 14-methyl-trans-pentadec-2-enoyl-ACP + H+ + NADH -> 14-methyl-pentadecanoyl-ACP + NAD+ in the cytosol. 14-methyl-trans-pentadec-2-enoyl-ACPNAD+ oxidoreductase (A-specific) (EC 1.3.1.9), encoded by EC970246_RS07780.
- 4-methyl-trans-pent-2-enoyl-ACP + H+ + NADH -> 4-methyl-pentanoyl-ACP + NAD+ in the cytosol. 4-methyl-trans-pent-2-enoyl-ACPNAD+ oxidoreductase (A-specific) (EC 1.3.1.9), encoded by EC970246_RS07780.
- 6-methyl-trans-hept-2-enoyl-ACP + H+ + NADH -> 6-methyl-heptanoyl-ACP + NAD+ in the cytosol. 6-methyl-trans-hept-2-enoyl-ACPNAD+ oxidoreductase (A-specific) (EC 1.3.1.9), encoded by EC970246_RS07780.
- 8-methyl-trans-non-2-enoyl-ACP + H+ + NADH -> 8-methyl-nonanoyl-ACP + NAD+ in the cytosol. 8-methyl-trans-non-2-enoyl-ACPNAD+ oxidoreductase (A-specific) (EC 1.3.1.9), encoded by EC970246_RS07780.
- 2-Methylprop-2-enoyl-CoA + H2O -> (S)-3-Hydroxyisobutyryl-CoA in the cytosol. 3-hydroxyacyl-CoA dehydratase (3-hydroxyisobutyryl-CoA) (EC 4.2.1.17), encoded by EC970246_RS08755 or EC970246_RS18035.
- 2-methylcrotonoyl-CoA(4-) + H2O <-> (2S,3S)-3-hydroxy-2-methylbutanoyl-CoA(4-) in the cytosol. 2-Methylprop-2-enoyl-CoA (2-Methylbut-2-enoyl-CoA) (EC 4.2.1.17), encoded by EC970246_RS08755 or EC970246_RS18035.
- (2S,3S)-3-hydroxy-2-methylbutanoyl-CoA(4-) + NAD+ <-> 2-methylacetoacetyl-CoA(4-) + H+ + NADH in the cytosol. 3-hydroxyacyl-CoA dehydrogenase (2-Methylacetoacetyl-CoA) (EC 1.1.1.35), encoded by (unknown gene and (EC970246_RS18035 or EC970246_RS08755)) or (EC970246_RS18035 or EC970246_RS08755).
- ATP + CoA + tetradecanoate (n-C14:0) -> AMP + Diphosphate + Tetradecanoyl-CoA (n-C14:0CoA) in the cytosol. Fatty-Acid- Coenzyme A Ligase (Tetradecanoate) (EC 6.2.1.3), encoded by WP_032312142.1 or EC970246_RS0226195.
- ATP + CoA + Hexadecanoate (n-C16:0) -> AMP + Palmitoyl-CoA (n-C16:0CoA) + Diphosphate in the cytosol. C160 Fatty Acid Activation (EC 6.2.1.3), encoded by WP_032312142.1 or EC970246_RS0226195.
- ATP + CoA + Hexadecenoate (n-C16:1) <-> AMP + Hexadecenoyl-CoA (n-C16:1CoA) + Diphosphate in the cytosol. Fatty-Acid- Coenzyme A Ligase (Hexadecenoate), encoded by WP_032312142.1 or EC970246_RS0226195.
- ATP + CoA + octadecanoate (n-C18:0) -> AMP + Diphosphate + Stearoyl-CoA (n-C18:0CoA) in the cytosol. C180 Fatty Acid Activation (EC 6.2.1.3), encoded by EC970246_RS0226195 or WP_032312142.1.
- ATP + CoA + octadecenoate (n-C18:1) -> AMP + Octadecenoyl-CoA (n-C18:1CoA) + Diphosphate in the cytosol. C181 Fatty Acid Activation (EC 6.2.1.3), encoded by EC970246_RS0226195 or WP_032312142.1.
- ATP + CoA + Fatty acid (Anteiso-C15:0) <-> fa4coa,Anteiso-C15:0 CoA Anteisopentadecanoyl-CoA + AMP + Diphosphate in the cytosol. fatty-acid--CoA ligase (ANTEISO15) (EC 6.2.1.3), encoded by WP_032312142.1 or EC970246_RS0226195.
- ATP + CoA + Fatty acid (Anteiso-C17:0) <-> fa12coa,Anteiso-C17:0 CoA Anteisoheptadecanoyl-CoA + AMP + Diphosphate in the cytosol. fatty-acid--CoA ligase (ANTEISO17) (EC 6.2.1.3), encoded by WP_032312142.1 or EC970246_RS0226195.
- ATP + CoA + Fatty acid (Iso-C14:0) <-> AMP + fa1coa,Iso-C14:0 CoA Isotetradecanoyl-CoA + Diphosphate in the cytosol. fatty-acid--CoA ligase (ISO14) (EC 6.2.1.3), encoded by EC970246_RS0226195 or WP_032312142.1.
- ATP + CoA + Fatty acid (Iso-C15:0) <-> AMP + fa3coa,Iso-C15:0 CoA Isopentadecanoyl-CoA + Diphosphate in the cytosol. fatty-acid--CoA ligase (ISO15) (EC 6.2.1.3), encoded by EC970246_RS0226195 or WP_032312142.1.
- ATP + CoA + Fatty acid (iso-C16:0) <-> AMP + fa6coa,Iso-C16:0 CoA Isohexadecanoyl-CoA + Diphosphate in the cytosol. fatty-acid--CoA ligase (ISO16) (EC 6.2.1.3), encoded by EC970246_RS0226195 or WP_032312142.1.
- ATP + CoA + Fatty acid (Iso-C17:0) <-> AMP + fa11coa, Iso-C17:0 CoA Isoheptadecanoyl-CoA + Diphosphate in the cytosol. fatty-acid--CoA ligase (ISO17) (EC 6.2.1.3), encoded by WP_032312142.1 or EC970246_RS0226195.
- Acetoacetyl-CoA + H+ + NADH <-> (S)-3-hydroxybutanoyl-CoA(4-) + NAD+ in the cytosol. 3-hydroxyacyl-CoA dehydrogenase (acetoacetyl-CoA) (EC 1.1.1.35), encoded by ((EC970246_RS18035 or EC970246_RS08755) and unknown gene) or (EC970246_RS18035 or EC970246_RS08755).
- (S)-3-hydroxybutanoyl-CoA(4-) <-> crotonoyl-CoA(4-) + H2O in the cytosol. 3-hydroxyacyl-CoA dehydratase (3-hydroxybutanoyl-CoA) (EC 4.2.1.17), encoded by EC970246_RS18035 or EC970246_RS08755.
- 3-Oxohexanoyl-CoA + H+ + NADH <-> (S)-3-Hydroxyhexanoyl-CoA + NAD+ in the cytosol. 3-hydroxyacyl-CoA dehydrogenase (3-oxohexanoyl-CoA) (EC 1.1.1.35), encoded by ((EC970246_RS08755 or EC970246_RS18035) and unknown gene) or (EC970246_RS08755 or EC970246_RS18035).
- 3-Oxooctanoyl-CoA + H+ + NADH <-> (S)-3-Hydroxyoctanoyl-CoA + NAD+ in the cytosol. 3-hydroxyacyl-CoA dehydrogenase (3-oxooctanoyl-CoA) (EC 1.1.1.35), encoded by (unknown gene and (EC970246_RS08755 or EC970246_RS18035)) or (EC970246_RS08755 or EC970246_RS18035).
- (S)-3-Hydroxyoctanoyl-CoA <-> H2O + trans-Oct-2-enoyl-CoA in the cytosol. 3-hydroxyacyl-CoA dehydratase (3-hydroxyoctanoyl-CoA) (EC 4.2.1.17), encoded by EC970246_RS08755 or EC970246_RS18035.
- 3-Oxodecanoyl-CoA + H+ + NADH <-> (S)-3-Hydroxydecanoyl-CoA + NAD+ in the cytosol. 3-hydroxyacyl-CoA dehydrogenase (3-oxodecanoyl-CoA) (EC 1.1.1.35), encoded by (unknown gene and (EC970246_RS08755 or EC970246_RS18035)) or (EC970246_RS18035 or EC970246_RS08755).
- (S)-3-Hydroxydecanoyl-CoA <-> trans-Dec-2-enoyl-CoA + H2O in the cytosol. 3-hydroxyacyl-CoA dehydratase (3-hydroxydecanoyl-CoA) (EC 4.2.1.17), encoded by EC970246_RS08755 or EC970246_RS18035.
- 3-Oxododecanoyl-CoA + H+ + NADH <-> (S)-3-Hydroxydodecanoyl-CoA + NAD+ in the cytosol. 3-hydroxyacyl-CoA dehydrogenase (3-oxododecanoyl-CoA) (EC 1.1.1.35), encoded by (unknown gene and (EC970246_RS18035 or EC970246_RS08755)) or (EC970246_RS18035 or EC970246_RS08755).
- (S)-3-Hydroxydodecanoyl-CoA <-> trans-Dodec-2-enoyl-CoA + H2O in the cytosol. 3-hydroxyacyl-CoA dehydratase (3-hydroxydodecanoyl-CoA) (EC 4.2.1.17), encoded by EC970246_RS08755 or EC970246_RS18035.
- 3-Oxotetradecanoyl-CoA + H+ + NADH <-> (S)-3-Hydroxytetradecanoyl-CoA + NAD+ in the cytosol. 3-hydroxyacyl-CoA dehydrogenase (3-oxotetradecanoyl-CoA) (EC 1.1.1.35), encoded by (unknown gene and (EC970246_RS08755 or EC970246_RS18035)) or (EC970246_RS18035 or EC970246_RS08755).
- (S)-3-Hydroxytetradecanoyl-CoA <-> H2O + trans-Tetradec-2-enoyl-CoA in the cytosol. 3-hydroxyacyl-CoA dehydratase (3-hydroxytetradecanoyl-CoA) (EC 4.2.1.17), encoded by EC970246_RS18035 or EC970246_RS08755.
- 3-oxopalmitoyl-CoA(4-) + H+ + NADH <-> (S)-3-Hydroxyhexadecanoyl-CoA + NAD+ in the cytosol. 3-hydroxyacyl-CoA dehydrogenase (3-oxohexadecanoyl-CoA) (EC 1.1.1.35), encoded by ((EC970246_RS08755 or EC970246_RS18035) and unknown gene) or (EC970246_RS18035 or EC970246_RS08755).
- (S)-3-Hydroxyhexadecanoyl-CoA <-> H2O + trans-Hexadec-2-enoyl-CoA in the cytosol. 3-hydroxyacyl-CoA dehydratase (3-hydroxyhexadecanoyl-CoA) (EC 4.2.1.17), encoded by EC970246_RS08755 or EC970246_RS18035.
- (3S)-3-Hydroxyadipyl-CoA + NAD+ -> H+ + NADH + 3-Oxoadipyl-CoA in the cytosol. 3-hydroxyadipyl-CoA dehydrogenase (NADH) (EC 1.1.1.35), encoded by (unknown gene and (EC970246_RS18035 or EC970246_RS08755)) or (EC970246_RS08755 or EC970246_RS18035).
- docosanoylcoa + H2O <-> CoA + Behenic acid + H+ in the cytosol. Palmitoyl Coenzyme A Hydrolase, encoded by EC970246_RS23380 or EC970246_RS18915 or WP_000425423.1.
- H2O + tetracosanoyl-CoA (n-C24:0CoA) <-> CoA + H+ + lignocerate in the cytosol. Palmitoyl Coenzyme A Hydrolase (EC 3.1.2.2), encoded by EC970246_RS23380 or EC970246_RS18915 or WP_000425423.1.
- H2O + nervonyl coenzyme A <-> CoA + H+ + nervonate in the cytosol. RE3237, encoded by EC970246_RS23380 or EC970246_RS18915 or WP_000425423.1.
- 11-cis-eicosenoyl-CoA + H2O <-> Eicosenoic acid + CoA + H+ in the cytosol. RE3238, encoded by WP_000425423.1 or EC970246_RS23380 or EC970246_RS18915.
- cis-13-docosenoyl-CoA + H2O <-> CoA + docosenoic acid (C22:1) + H+ in the cytosol. RE3239, encoded by EC970246_RS18915 or EC970246_RS23380 or WP_000425423.1.

Genes: EC970246_RS29275, EC970246_RS10900, EC970246_RS10910, EC970246_RS10890, EC970246_RS18130, EC970246_RS07780, EC970246_RS18035, EC970246_RS08755, WP_032312142.1, EC970246_RS0226195, EC970246_RS23380, EC970246_RS18915, WP_000425423.1

Subsystem: Fatty acid synthesis